cob(II)yrinate a,c-diamide biosynthesis II (late cobalt incorporation) in an organism or community that the file does not name
Subsystem of GCA_000828055.2 (dienerlab/2026_strain_course), a genome-scale metabolic model of an organism or community that the file does not name. It holds 7 reactions and 4 genes.

1. S-Adenosyl-L-methionine:uroporphyrin-III C-methyltransferase, EC 2.1.1.107
   2 S-Adenosyl-L-methionine + UroporphyrinogenIII <-> H+ + 2 S-Adenosyl-homocysteine + Precorrin 2  (cytosol)
   Genes: CP010523_2_356 or CP010523_2_981
   KEGG R03194; MetaNetX MNXR105137

2. S-adenosyl-L-methionine:precorrin-4 C11 methyltransferase, EC 2.1.1.133
   S-Adenosyl-L-methionine + Precorrin 4 <-> H+ + S-Adenosyl-homocysteine + Precorrin 5  (cytosol)
   Genes: CP010523_2_917
   MetaNetX MNXR102392

3. precorrin-3B C17-methyltransferase, EC 2.1.1.272
   S-Adenosyl-L-methionine + Cobalt-precorrin 3 <-> S-Adenosyl-homocysteine + Cobalt-precorrin 4  (cytosol)
   KEGG R05809; MetaNetX MNXR96833

4. S-adenosyl-L-methionine:uroporphyrinogen-III C-methyltransferase, EC 2.1.1.107
   S-Adenosyl-L-methionine + UroporphyrinogenIII <-> H+ + S-Adenosyl-homocysteine + Precorrin 1  (cytosol)
   Genes: CP010523_2_356 or CP010523_2_981
   KEGG R07237; MetaNetX MNXR110922

5. S-adenosyl-L-methionine:precorrin-1 C-methyltransferase, EC 2.1.1.107
   S-Adenosyl-L-methionine + Precorrin 1 <-> S-Adenosyl-homocysteine + Precorrin 2  (cytosol)
   Genes: CP010523_2_356 or CP010523_2_981
   KEGG R07238; MetaNetX MNXR110923

6. cobalt-precorrin-4 methyltransferase, EC 2.1.1.133
   S-Adenosyl-L-methionine + Cobalt-precorrin 4 -> H+ + S-Adenosyl-homocysteine + Cobalt-precorrin 5  (cytosol)
   Genes: CP010523_2_917

7. rxn06887, EC 6.3.5.9
   2 H2O + 2 ATP + 2 L-Glutamine + Hydrogenobyrinate -> 2 Phosphate + 2 H+ + 2 ADP + 2 L-Glutamate + Hydrogenobyrinate diamide  (cytosol)
   Genes: CP010523_2_911